Model Exported from COBRA Toolbox (hongzhonglu/yeast_GEM_multi_omics_analysis): Glycerolipid metabolism (part 1 of 2)
Organism: Saccharomyces cerevisiae S288C
209 reactions and 25 genes.

1. alcohol dehydrogenase (glycerol, NADP)
   D-glyceraldehyde + H+ + NADPH -> glycerol + NADP(+)  (cytoplasm)
   Genes: YPR1 [YDR368W] or GRE3 [YHR104W]

2. dihydroxyacetone kinase
   ATP + glycerone -> ADP + dihydroxyacetone phosphate + H+  (cytoplasm)
   Genes: DAK2 [YFL053W] or DAK1 [YML070W]

3. glycerol-3-phosphatase
   glycerol 3-phosphate + H2O -> glycerol + phosphate  (cytoplasm)
   Genes: GPP2 [YER062C] or GPP1 [YIL053W]

4. glycerol-3-phosphate acyltransferase (16:0), ER membrane
   2 H+ + palmitoyl-CoA + glycerol 3-phosphate -> CoA + 1-acyl-sn-glycerol 3-phosphate (16:0)  (cytoplasm)
   Genes: SCT1 [YBL011W] or GPT2 [YKR067W]
   Note: model.S(1281,1000) curated (PR #222)

5. 1-acyl-sn-glycerol-3-phosphate acyltransferase (1-16:0, 2-16:1), ER membrane
   palmitoleoyl-CoA(4-) + 1-acyl-sn-glycerol 3-phosphate (16:0) -> CoA + phosphatidate (1-16:0, 2-16:1)  (cytoplasm)
   Genes: ALE1 [YOR175C]

6. PA phosphatase (1-16:0, 2-16:1), ER membrane
   H2O + phosphatidate (1-16:0, 2-16:1) -> 2 H+ + phosphate + diglyceride (1-16:0, 2-16:1)  (cytoplasm)
   Genes: PAH1 [YMR165C]
   Note: model.S(1281,1036) curated (PR #222)

7. diacylglycerol acyltransferase (1-16:0, 2-16:1, 3-16:0), ER membrane
   palmitoyl-CoA + diglyceride (1-16:0, 2-16:1) -> CoA + triglyceride (1-16:0, 2-16:1, 3-16:0)  (cytoplasm)
   Genes: ARE1 [YCR048W] or ARE2 [YNR019W] or DGA1 [YOR245C]

8. diacylglycerol acyltransferase (1-16:0, 2-16:1, 3-16:1), ER membrane
   palmitoleoyl-CoA(4-) + diglyceride (1-16:0, 2-16:1) -> CoA + triglyceride (1-16:0, 2-16:1, 3-16:1)  (cytoplasm)
   Genes: ARE1 [YCR048W] or ARE2 [YNR019W] or DGA1 [YOR245C]

9. PC (1-16:1, 2-16:1) diacylglycerol (1-16:0, 2-16:1) acyltransferase, ER membrane
   diglyceride (1-16:0, 2-16:1) + phosphatidylcholine (1-16:1, 2-16:1) <-> triglyceride (1-16:0, 2-16:1, 3-16:1) + 1-acylglycerophosphocholine (16:1)  (cytoplasm)
   Genes: LRO1 [YNR008W]

10. PC (1-16:1, 2-18:1) diacylglycerol (1-16:0, 2-16:1) acyltransferase, ER membrane
   diglyceride (1-16:0, 2-16:1) + phosphatidylcholine (1-16:1, 2-18:1) <-> triglyceride (1-16:0, 2-16:1, 3-18:1) + 1-acylglycerophosphocholine (16:1)  (cytoplasm)
   Genes: LRO1 [YNR008W]

11. diacylglycerol acyltransferase (1-16:0, 2-16:1, 3-18:0), ER membrane
   stearoyl-CoA + diglyceride (1-16:0, 2-16:1) -> CoA + triglyceride (1-16:0, 2-16:1, 3-18:0)  (cytoplasm)
   Genes: ARE1 [YCR048W] or ARE2 [YNR019W] or DGA1 [YOR245C]

12. diacylglycerol acyltransferase (1-16:0, 2-16:1, 3-18:1), ER membrane
   oleoyl-CoA + diglyceride (1-16:0, 2-16:1) -> CoA + triglyceride (1-16:0, 2-16:1, 3-18:1)  (cytoplasm)
   Genes: ARE1 [YCR048W] or ARE2 [YNR019W] or DGA1 [YOR245C]

13. 1-acyl-sn-glycerol-3-phosphate acyltransferase (1-16:0, 2-18:1), ER membrane
   oleoyl-CoA + 1-acyl-sn-glycerol 3-phosphate (16:0) -> CoA + phosphatidate (1-16:0, 2-18:1)  (cytoplasm)
   Genes: SLC1 [YDL052C] or ALE1 [YOR175C]

14. glycerol-3-phosphate acyltransferase (16:1), ER membrane
   2 H+ + palmitoleoyl-CoA(4-) + glycerol 3-phosphate -> CoA + 1-acyl-sn-glycerol 3-phosphate (16:1)  (cytoplasm)
   Genes: SCT1 [YBL011W] or GPT2 [YKR067W]
   Note: model.S(1281,1001) curated (PR #222)

15. 1-acyl-sn-glycerol-3-phosphate acyltransferase (1-16:1, 2-16:1), ER membrane
   palmitoleoyl-CoA(4-) + 1-acyl-sn-glycerol 3-phosphate (16:1) -> CoA + phosphatidate (1-16:1, 2-16:1)  (cytoplasm)
   Genes: ALE1 [YOR175C]

16. PA phosphatase (1-16:1, 2-16:1), ER membrane
   H2O + phosphatidate (1-16:1, 2-16:1) -> 2 H+ + phosphate + diglyceride (1-16:1, 2-16:1)  (cytoplasm)
   Genes: PAH1 [YMR165C]
   Note: model.S(1281,1038) curated (PR #222)

17. diacylglycerol acyltransferase (1-16:1, 2-16:1, 3-16:0), ER membrane
   palmitoyl-CoA + diglyceride (1-16:1, 2-16:1) -> CoA + triglyceride (1-16:1, 2-16:1, 3-16:0)  (cytoplasm)
   Genes: ARE1 [YCR048W] or ARE2 [YNR019W] or DGA1 [YOR245C]

18. diacylglycerol acyltransferase (1-16:1, 2-16:1, 3-16:1), ER membrane
   palmitoleoyl-CoA(4-) + diglyceride (1-16:1, 2-16:1) -> CoA + triglyceride (1-16:1, 2-16:1, 3-16:1)  (cytoplasm)
   Genes: ARE1 [YCR048W] or ARE2 [YNR019W] or DGA1 [YOR245C]

19. diacylglycerol acyltransferase (1-16:1, 2-16:1, 3-18:0), ER membrane
   stearoyl-CoA + diglyceride (1-16:1, 2-16:1) -> CoA + triglyceride (1-16:1, 2-16:1, 3-18:0)  (cytoplasm)
   Genes: ARE1 [YCR048W] or ARE2 [YNR019W] or DGA1 [YOR245C]

20. diacylglycerol acyltransferase (1-16:1, 2-16:1, 3-18:1), ER membrane
   oleoyl-CoA + diglyceride (1-16:1, 2-16:1) -> CoA + triglyceride (1-16:1, 2-16:1, 3-18:1)  (cytoplasm)
   Genes: ARE1 [YCR048W] or ARE2 [YNR019W] or DGA1 [YOR245C]

21. PE (1-18:1, 2-18:1) diacylglycerol (1-16:1, 2-16:1) acyltransferase, ER membrane
   diglyceride (1-16:1, 2-16:1) + phosphatidylethanolamine (1-18:1, 2-18:1) <-> triglyceride (1-16:1, 2-16:1, 3-18:1) + 1-acylglycerophosphoethanolamine (18:1)  (cytoplasm)
   Genes: LRO1 [YNR008W]

22. 1-acyl-sn-glycerol-3-phosphate acyltransferase (1-16:1, 2-18:1), ER membrane
   oleoyl-CoA + 1-acyl-sn-glycerol 3-phosphate (16:1) -> CoA + phosphatidate (1-16:1, 2-18:1)  (cytoplasm)
   Genes: SLC1 [YDL052C] or ALE1 [YOR175C]

23. glycerol-3-phosphate acyltransferase (18:0), ER membrane
   2 H+ + stearoyl-CoA + glycerol 3-phosphate -> CoA + 1-acyl-sn-glycerol 3-phosphate (18:0)  (cytoplasm)
   Genes: GPT2 [YKR067W]
   Note: model.S(1281,1002) curated (PR #222)

24. 1-acyl-sn-glycerol-3-phosphate acyltransferase (1-18:0, 2-16:1), ER membrane
   palmitoleoyl-CoA(4-) + 1-acyl-sn-glycerol 3-phosphate (18:0) -> CoA + phosphatidate (1-18:0, 2-16:1)  (cytoplasm)
   Genes: ALE1 [YOR175C]

25. 1-acyl-sn-glycerol-3-phosphate acyltransferase (1-18:0, 2-18:1), ER membrane
   oleoyl-CoA + 1-acyl-sn-glycerol 3-phosphate (18:0) -> CoA + phosphatidate (1-18:0, 2-18:1)  (cytoplasm)
   Genes: SLC1 [YDL052C] or ALE1 [YOR175C]

26. glycerol-3-phosphate acyltransferase (18:1), ER membrane
   2 H+ + oleoyl-CoA + glycerol 3-phosphate -> CoA + 1-acyl-sn-glycerol 3-phosphate (18:1)  (cytoplasm)
   Genes: GPT2 [YKR067W]
   Note: model.S(1281,1003) curated (PR #222)

27. 1-acyl-sn-glycerol-3-phosphate acyltransferase (1-18:1, 2-16:1), ER membrane
   palmitoleoyl-CoA(4-) + 1-acyl-sn-glycerol 3-phosphate (18:1) -> CoA + phosphatidate (1-18:1, 2-16:1)  (cytoplasm)
   Genes: ALE1 [YOR175C]

28. 1-acyl-sn-glycerol-3-phosphate acyltransferase (1-18:1, 2-18:1), ER membrane
   oleoyl-CoA + 1-acyl-sn-glycerol 3-phosphate (18:1) -> CoA + phosphatidate (1-18:1, 2-18:1)  (cytoplasm)
   Genes: SLC1 [YDL052C] or ALE1 [YOR175C]

29. glycerol-3-phosphate acyltransferase (16:0), lipid particle
   glycerol 3-phosphate + 2 H+ + palmitoyl-CoA -> CoA + 1-acyl-sn-glycerol 3-phosphate (16:0)  (cytoplasm)
   Genes: GPT2 [YKR067W]
   Note: model.S(1281,1008) curated (PR #222)

30. 1-acyl-sn-glycerol-3-phosphate acyltransferase (1-16:0, 2-18:1), lipid particle
   oleoyl-CoA + 1-acyl-sn-glycerol 3-phosphate (16:0) -> CoA + phosphatidate (1-16:0, 2-18:1)  (cytoplasm)
   Genes: SLC1 [YDL052C] or TGL4 [YKR089C] or TGL5 [YOR081C]

31. 1-acyl-sn-glycerol-3-phosphate acyltransferase (1-16:1, 2-18:1), lipid particle
   oleoyl-CoA + 1-acyl-sn-glycerol 3-phosphate (16:1) -> CoA + phosphatidate (1-16:1, 2-18:1)  (cytoplasm)
   Genes: SLC1 [YDL052C] or TGL4 [YKR089C] or TGL5 [YOR081C]

32. 1-acyl-sn-glycerol-3-phosphate acyltransferase (1-18:0, 2-18:1), lipid particle
   oleoyl-CoA + 1-acyl-sn-glycerol 3-phosphate (18:0) -> CoA + phosphatidate (1-18:0, 2-18:1)  (cytoplasm)
   Genes: SLC1 [YDL052C] or TGL4 [YKR089C] or TGL5 [YOR081C]

33. 1-acyl-sn-glycerol-3-phosphate acyltransferase (1-18:1, 2-18:1), lipid particle
   oleoyl-CoA + 1-acyl-sn-glycerol 3-phosphate (18:1) -> CoA + phosphatidate (1-18:1, 2-18:1)  (cytoplasm)
   Genes: SLC1 [YDL052C] or TGL4 [YKR089C] or TGL5 [YOR081C]

34. diacylglycerol acyltransferase (1-16:0, 2-18:1, 3-16:0), ER membrane
   palmitoyl-CoA + diglyceride (1-16:0, 2-18:1) -> CoA + triglyceride (1-16:0, 2-18:1, 3-16:0)  (cytoplasm)
   Genes: ARE1 [YCR048W] or ARE2 [YNR019W] or DGA1 [YOR245C]

35. diacylglycerol acyltransferase (1-16:1, 2-18:1, 3-16:0), ER membrane
   palmitoyl-CoA + diglyceride (1-16:1, 2-18:1) -> CoA + triglyceride (1-16:1, 2-18:1, 3-16:0)  (cytoplasm)
   Genes: ARE1 [YCR048W] or ARE2 [YNR019W] or DGA1 [YOR245C]

36. diacylglycerol acyltransferase (1-18:0, 2-16:1, 3-16:0), ER membrane
   palmitoyl-CoA + diglyceride (1-18:0, 2-16:1) -> CoA + triglyceride (1-18:0, 2-16:1, 3-16:0)  (cytoplasm)
   Genes: ARE1 [YCR048W] or ARE2 [YNR019W] or DGA1 [YOR245C]

37. diacylglycerol acyltransferase (1-18:0, 2-18:1, 3-16:0), ER membrane
   palmitoyl-CoA + diglyceride (1-18:0, 2-18:1) -> CoA + triglyceride (1-18:0, 2-18:1, 3-16:0)  (cytoplasm)
   Genes: ARE1 [YCR048W] or ARE2 [YNR019W] or DGA1 [YOR245C]

38. diacylglycerol acyltransferase (1-18:1, 2-16:1, 3-16:0), ER membrane
   palmitoyl-CoA + diglyceride (1-18:1, 2-16:1) -> CoA + triglyceride (1-18:1, 2-16:1, 3-16:0)  (cytoplasm)
   Genes: ARE1 [YCR048W] or ARE2 [YNR019W] or DGA1 [YOR245C]

39. diacylglycerol acyltransferase (1-18:1, 2-18:1, 3-16:0), ER membrane
   palmitoyl-CoA + diglyceride (1-18:1, 2-18:1) -> CoA + triglyceride (1-18:1, 2-18:1, 3-16:0)  (cytoplasm)
   Genes: ARE1 [YCR048W] or ARE2 [YNR019W] or DGA1 [YOR245C]

40. diacylglycerol acyltransferase (1-16:0, 2-18:1, 3-16:1), ER membrane
   palmitoleoyl-CoA(4-) + diglyceride (1-16:0, 2-18:1) -> CoA + triglyceride (1-16:0, 2-18:1, 3-16:1)  (cytoplasm)
   Genes: ARE1 [YCR048W] or ARE2 [YNR019W] or DGA1 [YOR245C]

41. diacylglycerol acyltransferase (1-16:1, 2-18:1, 3-16:1), ER membrane
   palmitoleoyl-CoA(4-) + diglyceride (1-16:1, 2-18:1) -> CoA + triglyceride (1-16:1, 2-18:1, 3-16:1)  (cytoplasm)
   Genes: ARE1 [YCR048W] or ARE2 [YNR019W] or DGA1 [YOR245C]

42. PE (1-18:0, 2-16:1) diacylglycerol (1-16:1, 2-18:1) acyltransferase, ER membrane
   diglyceride (1-16:1, 2-18:1) + phosphatidylethanolamine (1-18:0, 2-16:1) <-> triglyceride (1-16:1, 2-18:1, 3-16:1) + 1-acylglycerophosphoethanolamine (18:0)  (cytoplasm)
   Genes: LRO1 [YNR008W]

43. diacylglycerol acyltransferase (1-18:0, 2-16:1, 3-16:1), ER membrane
   palmitoleoyl-CoA(4-) + diglyceride (1-18:0, 2-16:1) -> CoA + triglyceride (1-18:0, 2-16:1, 3-16:1)  (cytoplasm)
   Genes: ARE1 [YCR048W] or ARE2 [YNR019W] or DGA1 [YOR245C]

44. PC (1-18:0, 2-16:1) diacylglycerol (1-18:0, 2-16:1) acyltransferase, ER membrane
   diglyceride (1-18:0, 2-16:1) + phosphatidylcholine (1-18:0, 2-16:1) <-> triglyceride (1-18:0, 2-16:1, 3-16:1) + 1-acylglycerophosphocholine (18:0)  (cytoplasm)
   Genes: LRO1 [YNR008W]

45. diacylglycerol acyltransferase (1-18:0, 2-18:1, 3-16:1), ER membrane
   palmitoleoyl-CoA(4-) + diglyceride (1-18:0, 2-18:1) -> CoA + triglyceride (1-18:0, 2-18:1, 3-16:1)  (cytoplasm)
   Genes: ARE1 [YCR048W] or ARE2 [YNR019W] or DGA1 [YOR245C]

46. PC (1-16:0, 2-16:1) diacylglycerol (1-18:0, 2-18:1) acyltransferase, ER membrane
   diglyceride (1-18:0, 2-18:1) + phosphatidylcholine (1-16:0, 2-16:1) <-> triglyceride (1-18:0, 2-18:1, 3-16:1) + 1-acylglycerophosphocholine (16:0)  (cytoplasm)
   Genes: LRO1 [YNR008W]

47. PC (1-16:0, 2-16:1) diacylglycerol (1-18:1, 2-18:1) acyltransferase, ER membrane
   diglyceride (1-18:1, 2-18:1) + phosphatidylcholine (1-16:0, 2-16:1) <-> triglyceride (1-18:1, 2-18:1, 3-16:1) + 1-acylglycerophosphocholine (16:0)  (cytoplasm)
   Genes: LRO1 [YNR008W]

48. diacylglycerol acyltransferase (1-18:1, 2-16:1, 3-16:1), ER membrane
   palmitoleoyl-CoA(4-) + diglyceride (1-18:1, 2-16:1) -> CoA + triglyceride (1-18:1, 2-16:1, 3-16:1)  (cytoplasm)
   Genes: ARE1 [YCR048W] or ARE2 [YNR019W] or DGA1 [YOR245C]

49. diacylglycerol acyltransferase (1-18:1, 2-18:1, 3-16:1), ER membrane
   palmitoleoyl-CoA(4-) + diglyceride (1-18:1, 2-18:1) -> CoA + triglyceride (1-18:1, 2-18:1, 3-16:1)  (cytoplasm)
   Genes: ARE1 [YCR048W] or ARE2 [YNR019W] or DGA1 [YOR245C]

50. diacylglycerol acyltransferase (1-16:0, 2-18:1, 3-18:0), ER membrane
   stearoyl-CoA + diglyceride (1-16:0, 2-18:1) -> CoA + triglyceride (1-16:0, 2-18:1, 3-18:0)  (cytoplasm)
   Genes: ARE1 [YCR048W] or ARE2 [YNR019W] or DGA1 [YOR245C]

51. diacylglycerol acyltransferase (1-16:1, 2-18:1, 3-18:0), ER membrane
   stearoyl-CoA + diglyceride (1-16:1, 2-18:1) -> CoA + triglyceride (1-16:1, 2-18:1, 3-18:0)  (cytoplasm)
   Genes: ARE1 [YCR048W] or ARE2 [YNR019W] or DGA1 [YOR245C]

52. diacylglycerol acyltransferase (1-18:0, 2-16:1, 3-18:0), ER membrane
   stearoyl-CoA + diglyceride (1-18:0, 2-16:1) -> CoA + triglyceride (1-18:0, 2-16:1, 3-18:0)  (cytoplasm)
   Genes: ARE1 [YCR048W] or ARE2 [YNR019W] or DGA1 [YOR245C]

53. diacylglycerol acyltransferase (1-18:0, 2-18:1, 3-18:0), ER membrane
   stearoyl-CoA + diglyceride (1-18:0, 2-18:1) -> CoA + triglyceride (1-18:0, 2-18:1, 3-18:0)  (cytoplasm)
   Genes: ARE1 [YCR048W] or ARE2 [YNR019W] or DGA1 [YOR245C]

54. diacylglycerol acyltransferase (1-18:1, 2-16:1, 3-18:0), ER membrane
   stearoyl-CoA + diglyceride (1-18:1, 2-16:1) -> CoA + triglyceride (1-18:1, 2-16:1, 3-18:0)  (cytoplasm)
   Genes: ARE1 [YCR048W] or ARE2 [YNR019W] or DGA1 [YOR245C]

55. diacylglycerol acyltransferase (1-18:1, 2-18:1, 3-18:0), ER membrane
   stearoyl-CoA + diglyceride (1-18:1, 2-18:1) -> CoA + triglyceride (1-18:1, 2-18:1, 3-18:0)  (cytoplasm)
   Genes: ARE1 [YCR048W] or ARE2 [YNR019W] or DGA1 [YOR245C]

56. diacylglycerol acyltransferase (1-16:0, 2-18:1, 3-18:1), ER membrane
   oleoyl-CoA + diglyceride (1-16:0, 2-18:1) -> CoA + triglyceride (1-16:0, 2-18:1, 3-18:1)  (cytoplasm)
   Genes: ARE1 [YCR048W] or ARE2 [YNR019W] or DGA1 [YOR245C]

57. diacylglycerol acyltransferase (1-16:1, 2-18:1, 3-18:1), ER membrane
   oleoyl-CoA + diglyceride (1-16:1, 2-18:1) -> CoA + triglyceride (1-16:1, 2-18:1, 3-18:1)  (cytoplasm)
   Genes: ARE1 [YCR048W] or ARE2 [YNR019W] or DGA1 [YOR245C]

58. diacylglycerol acyltransferase (1-18:0, 2-16:1, 3-18:1), ER membrane
   oleoyl-CoA + diglyceride (1-18:0, 2-16:1) -> CoA + triglyceride (1-18:0, 2-16:1, 3-18:1)  (cytoplasm)
   Genes: ARE1 [YCR048W] or ARE2 [YNR019W] or DGA1 [YOR245C]

59. PE (1-16:0, 2-18:1) diacylglycerol (1-18:0, 2-16:1) acyltransferase, ER membrane
   diglyceride (1-18:0, 2-16:1) + phosphatidylethanolamine (1-16:0, 2-18:1) <-> triglyceride (1-18:0, 2-16:1, 3-18:1) + 1-acylglycerophosphoethanolamine (16:0)  (cytoplasm)
   Genes: LRO1 [YNR008W]

60. diacylglycerol acyltransferase (1-18:0, 2-18:1, 3-18:1), ER membrane
   oleoyl-CoA + diglyceride (1-18:0, 2-18:1) -> CoA + triglyceride (1-18:0, 2-18:1, 3-18:1)  (cytoplasm)
   Genes: ARE1 [YCR048W] or ARE2 [YNR019W] or DGA1 [YOR245C]

61. diacylglycerol acyltransferase (1-18:1, 2-16:1, 3-18:1), ER membrane
   oleoyl-CoA + diglyceride (1-18:1, 2-16:1) -> CoA + triglyceride (1-18:1, 2-16:1, 3-18:1)  (cytoplasm)
   Genes: ARE1 [YCR048W] or ARE2 [YNR019W] or DGA1 [YOR245C]

62. diacylglycerol acyltransferase (1-18:1, 2-18:1, 3-18:1), ER membrane
   oleoyl-CoA + diglyceride (1-18:1, 2-18:1) -> CoA + triglyceride (1-18:1, 2-18:1, 3-18:1)  (cytoplasm)
   Genes: ARE1 [YCR048W] or ARE2 [YNR019W] or DGA1 [YOR245C]

63. lysoPA phosphatase (16:0), vacuolar membrane
   H2O + 1-acyl-sn-glycerol 3-phosphate (16:0) -> phosphate + 2 H+ + 1-monoglyceride (16:0)  (cytoplasm)
   Genes: DPP1 [YDR284C]
   Note: model.S(1658,1918) curated (PR #222)

64. lysoPA phosphatase (16:1), vacuolar membrane
   H2O + 1-acyl-sn-glycerol 3-phosphate (16:1) -> phosphate + 2 H+ + 1-monoglyceride (16:1)  (cytoplasm)
   Genes: DPP1 [YDR284C]
   Note: model.S(1658,1919) curated (PR #222)

65. lysoPA phosphatase (18:0), vacuolar membrane
   H2O + 1-acyl-sn-glycerol 3-phosphate (18:0) -> phosphate + 2 H+ + 1-monoglyceride (18:0)  (cytoplasm)
   Genes: DPP1 [YDR284C]
   Note: model.S(1658,1920) curated (PR #222)

66. lysoPA phosphatase (18:1), vacuolar membrane
   H2O + 1-acyl-sn-glycerol 3-phosphate (18:1) -> phosphate + 2 H+ + 1-monoglyceride (18:1)  (cytoplasm)
   Genes: DPP1 [YDR284C]
   Note: model.S(1658,1921) curated (PR #222)

67. lysoPA phosphatase (16:0), Golgi membrane
   H2O + 1-acyl-sn-glycerol 3-phosphate (16:0) -> phosphate + 2 H+ + 1-monoglyceride (16:0)  (cytoplasm)
   Genes: LPP1 [YDR503C]
   Note: model.S(1640,1922) curated (PR #222)

68. lysoPA phosphatase (16:1), Golgi membrane
   H2O + 1-acyl-sn-glycerol 3-phosphate (16:1) -> phosphate + 2 H+ + 1-monoglyceride (16:1)  (cytoplasm)
   Genes: LPP1 [YDR503C]
   Note: model.S(1640,1923) curated (PR #222)

69. lysoPA phosphatase (18:0), Golgi membrane
   H2O + 1-acyl-sn-glycerol 3-phosphate (18:0) -> phosphate + 2 H+ + 1-monoglyceride (18:0)  (cytoplasm)
   Genes: LPP1 [YDR503C]
   Note: model.S(1640,1924) curated (PR #222)

70. lysoPA phosphatase (18:1), Golgi membrane
   H2O + 1-acyl-sn-glycerol 3-phosphate (18:1) -> phosphate + 2 H+ + 1-monoglyceride (18:1)  (cytoplasm)
   Genes: LPP1 [YDR503C]
   Note: model.S(1640,1925) curated (PR #222)

71. DAG lipase (1-16:0, 2-18:1), mitochondrion
   H2O + diglyceride (1-16:0, 2-18:1) -> H+ + 1-monoglyceride (16:0) + oleate  (cytoplasm)
   Genes: TGL2 [YDR058C]

72. DAG lipase (1-16:1, 2-18:1), mitochondrion
   H2O + diglyceride (1-16:1, 2-18:1) -> H+ + oleate + 1-monoglyceride (16:1)  (cytoplasm)
   Genes: TGL2 [YDR058C]

73. DAG lipase (1-18:0, 2-18:1), mitochondrion
   H2O + diglyceride (1-18:0, 2-18:1) -> H+ + oleate + 1-monoglyceride (18:0)  (cytoplasm)
   Genes: TGL2 [YDR058C]

74. DAG lipase (1-18:1, 2-18:1), mitochondrion
   H2O + diglyceride (1-18:1, 2-18:1) -> H+ + oleate + 1-monoglyceride (18:1)  (cytoplasm)
   Genes: TGL2 [YDR058C]

75. MAG lipase (1-16:0), lipid particle
   H2O + 1-monoglyceride (16:0) -> H+ + palmitate + glycerol  (cytoplasm)
   Genes: YJU3 [YKL094W]

76. MAG lipase (1-16:1), lipid particle
   H2O + 1-monoglyceride (16:1) -> H+ + palmitoleate + glycerol  (cytoplasm)
   Genes: YJU3 [YKL094W]

77. MAG lipase (1-18:0), lipid particle
   H2O + 1-monoglyceride (18:0) -> H+ + stearate + glycerol  (cytoplasm)
   Genes: YJU3 [YKL094W]

78. MAG lipase (1-18:1), lipid particle
   H2O + 1-monoglyceride (18:1) -> H+ + oleate + glycerol  (cytoplasm)
   Genes: YJU3 [YKL094W]

79. PC phospholipase A2 (1-16:0, 2-16:1), lipid particle
   H2O + phosphatidylcholine (1-16:0, 2-16:1) -> H+ + palmitoleate + 1-acylglycerophosphocholine (16:0)  (cytoplasm)
   Genes: TGL4 [YKR089C]

80. PC phospholipase A2 (1-16:1, 2-16:1), lipid particle
   H2O + phosphatidylcholine (1-16:1, 2-16:1) -> H+ + palmitoleate + 1-acylglycerophosphocholine (16:1)  (cytoplasm)
   Genes: TGL4 [YKR089C]

81. PC phospholipase A2 (1-18:0, 2-16:1), lipid particle
   H2O + phosphatidylcholine (1-18:0, 2-16:1) -> H+ + palmitoleate + 1-acylglycerophosphocholine (18:0)  (cytoplasm)
   Genes: TGL4 [YKR089C]

82. PC phospholipase A2 (1-18:1, 2-16:1), lipid particle
   H2O + phosphatidylcholine (1-18:1, 2-16:1) -> H+ + palmitoleate + 1-acylglycerophosphocholine (18:1)  (cytoplasm)
   Genes: TGL4 [YKR089C]

83. PC phospholipase A2 (1-16:0, 2-18:1), lipid particle
   H2O + phosphatidylcholine (1-16:0, 2-18:1) -> H+ + oleate + 1-acylglycerophosphocholine (16:0)  (cytoplasm)
   Genes: TGL4 [YKR089C]

84. PC phospholipase A2 (1-16:1, 2-18:1), lipid particle
   H2O + phosphatidylcholine (1-16:1, 2-18:1) -> H+ + oleate + 1-acylglycerophosphocholine (16:1)  (cytoplasm)
   Genes: TGL4 [YKR089C]

85. PC phospholipase A2 (1-18:0, 2-18:1), lipid particle
   H2O + phosphatidylcholine (1-18:0, 2-18:1) -> H+ + oleate + 1-acylglycerophosphocholine (18:0)  (cytoplasm)
   Genes: TGL4 [YKR089C]

86. PC phospholipase A2 (1-18:1, 2-18:1), lipid particle
   H2O + phosphatidylcholine (1-18:1, 2-18:1) -> H+ + oleate + 1-acylglycerophosphocholine (18:1)  (cytoplasm)
   Genes: TGL4 [YKR089C]

87. PE phospholipase A2 (1-16:0, 2-16:1), lipid particle
   H2O + phosphatidylethanolamine (1-16:0, 2-16:1) -> H+ + palmitoleate + 1-acylglycerophosphoethanolamine (16:0)  (cytoplasm)
   Genes: TGL4 [YKR089C]

88. PE phospholipase A2 (1-16:1, 2-16:1), lipid particle
   H2O + phosphatidylethanolamine (1-16:1, 2-16:1) -> H+ + palmitoleate + 1-acylglycerophosphoethanolamine (16:1)  (cytoplasm)
   Genes: TGL4 [YKR089C]

89. PE phospholipase A2 (1-18:0, 2-16:1), lipid particle
   H2O + phosphatidylethanolamine (1-18:0, 2-16:1) -> H+ + palmitoleate + 1-acylglycerophosphoethanolamine (18:0)  (cytoplasm)
   Genes: TGL4 [YKR089C]

90. PE phospholipase A2 (1-18:1, 2-16:1), lipid particle
   H2O + phosphatidylethanolamine (1-18:1, 2-16:1) -> H+ + palmitoleate + 1-acylglycerophosphoethanolamine (18:1)  (cytoplasm)
   Genes: TGL4 [YKR089C]

91. PE phospholipase A2 (1-16:0, 2-18:1), lipid particle
   H2O + phosphatidylethanolamine (1-16:0, 2-18:1) -> H+ + oleate + 1-acylglycerophosphoethanolamine (16:0)  (cytoplasm)
   Genes: TGL4 [YKR089C]

92. PE phospholipase A2 (1-16:1, 2-18:1), lipid particle
   H2O + phosphatidylethanolamine (1-16:1, 2-18:1) -> H+ + oleate + 1-acylglycerophosphoethanolamine (16:1)  (cytoplasm)
   Genes: TGL4 [YKR089C]

93. PE phospholipase A2 (1-18:0, 2-18:1), lipid particle
   H2O + phosphatidylethanolamine (1-18:0, 2-18:1) -> H+ + oleate + 1-acylglycerophosphoethanolamine (18:0)  (cytoplasm)
   Genes: TGL4 [YKR089C]

94. PE phospholipase A2 (1-18:1, 2-18:1), lipid particle
   H2O + phosphatidylethanolamine (1-18:1, 2-18:1) -> H+ + oleate + 1-acylglycerophosphoethanolamine (18:1)  (cytoplasm)
   Genes: TGL4 [YKR089C]

95. D-Glyceraldehyde:NAD+ oxidoreductase
   D-glyceraldehyde + H2O + NAD <-> 2 H+ + NADH + D-Glycerate  (cytoplasm)
   Genes: HFD1 [YMR110C]
   Note: added after new annotation (PR #142)

96. Glycerol-2-phosphate phosphohydrolase
   H2O + glycerol 2-phosphate(2-) -> glycerol + phosphate  (cytoplasm)

97. glycerol-1-phosphate phosphohydrolase
   H2O + glycerol 1-phosphate -> glycerol + phosphate  (cytoplasm)
   Genes: GPP1 [YIL053W] or GPP2 [YER062C]
   Note: added after the Biolog update (PR #149); glycerol 1-phosphate_P Source

98. PA phosphatase (1-16:0, 2-16:1), vacuolar membrane
   phosphatidate (1-16:0, 2-16:1) + H2O -> phosphate + diglyceride (1-16:0, 2-16:1) + 2 H+  (cytoplasm)
   Genes: DPP1 [YDR284C]
   Note: model.S(1658,1044) curated (PR #222)

99. PA phosphatase (1-16:0, 2-18:1), vacuolar membrane
   H2O + phosphatidate (1-16:0, 2-18:1) -> phosphate + diglyceride (1-16:0, 2-18:1) + 2 H+  (cytoplasm)
   Genes: DPP1 [YDR284C]
   Note: model.S(1658,1045) curated (PR #222)

100. PA phosphatase (1-16:1, 2-16:1), vacuolar membrane
   H2O + phosphatidate (1-16:1, 2-16:1) -> phosphate + diglyceride (1-16:1, 2-16:1) + 2 H+  (cytoplasm)
   Genes: DPP1 [YDR284C]
   Note: model.S(1658,1046) curated (PR #222)

101. PA phosphatase (1-16:1, 2-18:1), vacuolar membrane
   H2O + phosphatidate (1-16:1, 2-18:1) -> phosphate + diglyceride (1-16:1, 2-18:1) + 2 H+  (cytoplasm)
   Genes: DPP1 [YDR284C]
   Note: model.S(1658,1047) curated (PR #222)

102. PA phosphatase (1-18:0, 2-16:1), vacuolar membrane
   H2O + phosphatidate (1-18:0, 2-16:1) -> phosphate + diglyceride (1-18:0, 2-16:1) + 2 H+  (cytoplasm)
   Genes: DPP1 [YDR284C]
   Note: model.S(1658,1048) curated (PR #222)

103. PA phosphatase (1-18:0, 2-18:1), vacuolar membrane
   H2O + phosphatidate (1-18:0, 2-18:1) -> phosphate + diglyceride (1-18:0, 2-18:1) + 2 H+  (cytoplasm)
   Genes: DPP1 [YDR284C]
   Note: model.S(1658,1049) curated (PR #222)

104. PA phosphatase (1-18:1, 2-16:1), vacuolar membrane
   H2O + phosphatidate (1-18:1, 2-16:1) -> phosphate + diglyceride (1-18:1, 2-16:1) + 2 H+  (cytoplasm)
   Genes: DPP1 [YDR284C]
   Note: model.S(1658,1050) curated (PR #222)

105. PA phosphatase (1-18:1, 2-18:1), vacuolar membrane
   H2O + phosphatidate (1-18:1, 2-18:1) -> phosphate + diglyceride (1-18:1, 2-18:1) + 2 H+  (cytoplasm)
   Genes: DPP1 [YDR284C]
   Note: model.S(1658,1051) curated (PR #222)

106. PA phosphatase (1-16:0, 2-16:1), Golgi membrane
   phosphatidate (1-16:0, 2-16:1) + H2O -> phosphate + diglyceride (1-16:0, 2-16:1) + 2 H+  (cytoplasm)
   Genes: LPP1 [YDR503C]
   Note: model.S(1640,1052) curated (PR #222)